KBase model GCF_000072485.1: Inorganic Ion Transport and Metabolism
Organism: Stenotrophomonas maltophilia K279a
7 reactions and 11 genes.
The model file names no subsystems; reactions are grouped by the subsystem or pathway that their identifiers have in BiGG, VMH, KEGG or MetaCyc, so a group may be only a fragment of its pathway.

- H2O [cytosol] + ATP [cytosol] + Cd2+ [cytosol] -> ADP [cytosol] + Phosphate [cytosol] + H+ [cytosol] + Cd2+ [extracellular space]. Cadmium-translocating P-type ATPase (EC 3.6.3.3, 3.6.3.46, 3.A.3.-.-), encoded by SMLT_RS11685 and SMLT_RS10460.
- H2O [cytosol] + ATP [cytosol] + Fe2+ [extracellular space] -> ADP [cytosol] + Phosphate [cytosol] + H+ [cytosol] + Fe2+ [cytosol]. iron (II) transport via ABC system, encoded by SMLT_RS10630.
- H2O [cytosol] + ATP [cytosol] + Phosphate [extracellular space] <-> ADP [cytosol] + 2 Phosphate [cytosol] + H+ [cytosol]. phosphate-transporting ATPase (EC 3.6.3.27, 3.A.1.7.-, 7.3.2.1), encoded by SMLT_RS07465 and SMLT_RS07455 and SMLT_RS07450 and SMLT_RS07470 and SMLT_RS07460.
- H2O [cytosol] + ATP [cytosol] + K+ [extracellular space] -> ADP [cytosol] + Phosphate [cytosol] + H+ [cytosol] + K+ [cytosol]. K(+)-importing ATPase (EC 3.6.3.10, 3.6.3.12, 7.2.2.d), encoded by SMLT_RS01910 or SMLT_RS01915 or SMLT_RS01905.
- H2O [cytosol] + ATP [cytosol] + fe3 [extracellular space] -> ADP [cytosol] + Phosphate [cytosol] + H+ [cytosol] + fe3 [cytosol]. ATP phosphohydrolase (ferric-ion-transporting) (EC 3.6.3.30, 7.2.2.e), no gene assigned.
- H2O [cytosol] + ATP [cytosol] + Hg2+ [cytosol] -> ADP [cytosol] + Phosphate [cytosol] + H+ [cytosol] + Hg2+ [extracellular space]. Mercury (Hg+2) ABC transporter, encoded by SMLT_RS11685 and SMLT_RS10460.
- Sulfate + H+ -> 2 O2 + H2S in the cytosol. Hydrogen sulfide oxidation, no gene assigned.